Aminosugar metabolism in Bacteroides pyogenes DSM20611
Subsystem of AGORA 1.03 Bacteroides pyogenes DSM20611, a genome-scale metabolic model of Bacteroides pyogenes DSM20611. It holds 14 reactions and 18 genes.

1. N-Acetylneuraminate lyase (ACNML), EC 4.1.3.3
   N-acetylneuraminate => N-acetyl-D-mannosamine + pyruvate  (cytosol)
   Genes: g.207059.CDS.440 or g.207059.CDS.440

2. N-Acetylglucosamine 2-Epimerase (ACGAM2E), EC 5.1.3.8
   N-acetyl-D-glucosamine <=> N-acetyl-D-mannosamine  (cytosol)
   Genes: g.207059.CDS.327

3. UDP-N-acetyl-D-glucosamine 2-epimerase (Hydrolysis) (UAG2EMA), EC 3.2.1.183, 5.1.3.14, 5.1.3.7
   Water + UDP-N-acetyl-alpha-D-glucosamine(2-) <=> N-acetyl-D-mannosamine + proton + UDP  (cytosol)
   Genes: g.207059.CDS.3004

4. Hexosaminidase (AHEXASE3), EC 3.2.1.52
   N,N-diacetylchitobiose + Water <=> 2 N-acetyl-D-glucosamine  (cytosol)
   Genes: g.207059.CDS.1037 or g.207059.CDS.2405 or g.207059.CDS.808 or g.207059.CDS.133 or g.207059.CDS.2629 or g.207059.CDS.218

5. N-Acetyl-D-glucosamine amidohydrolase (ACGAMH)
   N-acetyl-D-glucosamine + Water => acetate + D-Glucosamine  (cytosol)
   Genes: g.207059.CDS.1828

6. CDPglucose 4,6-hydro-lyase (CDPGHL)
   CDPglucose => CDP-4-dehydro-6-deoxy-D-glucose + Water  (cytosol)
   Genes: g.207059.CDS.1949

7. CMP Sialic Acid Synthase (CMPSAS)
   N-acetylneuraminate + CTP => CMP-N-acetyl-beta-neuraminate(2-) + Diphosphate  (cytosol)
   Genes: g.207059.CDS.2741

8. UDP-N-Acetylglucosamine Diphosphorylase (UAGDP), EC 2.7.7.23
   N-Acetyl-D-glucosamine 1-phosphate + proton + UTP => Diphosphate + UDP-N-acetyl-alpha-D-glucosamine(2-)  (cytosol)
   Genes: unknown gene

9. UDP-N-acetylglucosamine 2-epimerase (UAG2E), EC 5.1.3.14
   UDP-N-acetyl-alpha-D-glucosamine(2-) <=> UDP-N-acetyl-D-mannosamine  (cytosol)
   Genes: g.207059.CDS.3004

10. UDP-N-Acetylglucosamine 4-Epimerase (UAG4E), EC 5.1.3.2, 5.1.3.7
   UDP-N-acetyl-alpha-D-glucosamine(2-) <=> UDP-N-acetyl-D-galactosamine(2-)  (cytosol)
   Genes: g.207059.CDS.681 or g.207059.CDS.1769

11. UDP-N-acetylglucosamine acyltransferase (UAGAAT), EC 2.3.1.129
   (R)-3-Hydroxytetradecanoyl-[acyl-carrier protein] + UDP-N-acetyl-alpha-D-glucosamine(2-) <=> acyl carrier protein + UDP-3-O-(3-hydroxytetradecanoyl)-N-acetylglucosamine  (cytosol)
   Genes: g.207059.CDS.1594

12. UDP-N-acetylglucosamine 1-carboxyvinyltransferase (EC 2.5.1.7) (UAGCVT_r)
   Phosphoenolpyruvate + UDP-N-acetyl-alpha-D-glucosamine(2-) <=> hydrogenphosphate + UDP-N-acetyl-3-O-(1-carboxyvinyl)-D-glucosamine  (cytosol)
   Genes: g.207059.CDS.1100

13. Glucosamine-6-Phosphate Deaminase (G6PDA), EC 3.5.99.6
   D-Glucosamine 6-phosphate + Water => D-Fructose 6-phosphate + Ammonium  (cytosol)
   Genes: g.207059.CDS.803 or g.207059.CDS.177

14. Glutamine-Fructose-6-Phosphate Transaminase (GF6PTA), EC 2.6.1.16
   D-Fructose 6-phosphate + L-glutamine => D-Glucosamine 6-phosphate + L-glutamate(1-)  (cytosol)
   Genes: unknown gene

Genes: g.207059.CDS.327, g.207059.CDS.1828, g.207059.CDS.440, g.207059.CDS.1037, g.207059.CDS.2405, g.207059.CDS.808, g.207059.CDS.133, g.207059.CDS.2629, g.207059.CDS.218, g.207059.CDS.1949, g.207059.CDS.2741, g.207059.CDS.803, g.207059.CDS.177, g.207059.CDS.3004, g.207059.CDS.681, g.207059.CDS.1769, g.207059.CDS.1594, g.207059.CDS.1100